# De Novo Triacylglycerol Biosynthesis TG(18:1(11Z)/20:2(11Z,14Z)/18:2(9Z,12Z)) (SMP0033069, PW033971)

Organism: Homo sapiens
Category: Metabolic

## Description
A triglyceride (TG, triacylglycerol, TAG, or triacylglyceride) is an ester derived from glycerol and three fatty acids. Triglycerides are the main constituents of body fat in humans and other animals, as well as vegetable fat. They are also present in the blood to enable the bidirectional transference of adipose fat and blood glucose from the liver, and are a major component of human skin oils. (Wikipedia) De novo biosynthesis of triglycerides is also known as the phosphatidic acid pathway, and it is mainly associated with the liver and adipose tissue. All membrane-localized enzymes are coloured dark green in the image. First, dihydroxyacetone phosphate (or glycerone phosphate) from glycolysis is used by the cytosolic enzyme glycerol-3-phosphate dehydrogenase [NAD(+)] to synthesize sn-glycerol 3-phosphate. Second, the mitochondrial outer membrane enzyme glycerol-3-phosphate acyltransferase esterifies an acyl-group to the sn-1 position of sn-glycerol 3-phosphate to form 1-acyl-sn-glycerol 3-phosphate (lysophosphatidic acid or LPA). The next three steps are localized to the endoplasmic reticulum membrane. The enzyme 1-acyl-sn-glycerol-3-phosphate acyltransferase converts LPA into phosphatidic acid (1,2-diacyl-sn-glycerol 3-phosphate) by esterifying an acyl-group to the sn-2 position of the glycerol backbone. Next, magnesium-dependent phosphatidate phosphatase catalyzes the conversion of phosphatidic acid into diacylglycerol. Last, the enzyme diacylglycerol O-acyltransferase synthesizes triacylglycerol from diacylglycerol and a fatty acyl-CoA.

## Reactions
1. NADH + Dihydroxyacetone phosphate + Hydrogen Ion => NAD + Glycerol 3-phosphate; catalysed by Glycerol-3-phosphate dehydrogenase [NAD(+)], cytoplasmic (GPD1)
2. Glycerol 3-phosphate + cis-Vaccenoyl-CoA => Coenzyme A + LPA(18:1(11Z)/0:0); catalysed by Glycerol-3-phosphate acyltransferase 1, mitochondrial (GPAM)
3. Eicosadienoyl-CoA + LPA(18:1(11Z)/0:0) => Coenzyme A + PA(18:1(11Z)/20:2(11Z,14Z)); catalysed by 1-acyl-sn-glycerol-3-phosphate acyltransferase alpha (AGPAT1)
4. Water + PA(18:1(11Z)/20:2(11Z,14Z)) => DG(18:1(11Z)/20:2(11Z,14Z)/0:0) + Phosphate; catalysed by Phosphatidate phosphatase LPIN1 (LPIN1)
5. Linoleoyl-CoA + DG(18:1(11Z)/20:2(11Z,14Z)/0:0) => Coenzyme A + TG(18:1(11Z)/20:2(11Z,14Z)/18:2(9Z,12Z)); catalysed by Diacylglycerol O-acyltransferase 1 (DGAT1)

## Linked pathways
Glycolysis via Dihydroxyacetone phosphate

## Proteins
Glycerol-3-phosphate acyltransferase 1, mitochondrial (GPAM, Q9HCL2); Glycerol-3-phosphate dehydrogenase [NAD(+)], cytoplasmic (GPD1, P21695); 1-acyl-sn-glycerol-3-phosphate acyltransferase alpha (AGPAT1, Q99943); Diacylglycerol O-acyltransferase 1 (DGAT1, O75907); Phosphatidate phosphatase LPIN1 (LPIN1, Q14693)

## Metabolites
Coenzyme A; DG(18:1(11Z)/20:2(11Z,14Z)/0:0); Dihydroxyacetone phosphate; Eicosadienoyl-CoA; Glycerol 3-phosphate; Hydrogen Ion; LPA(18:1(11Z)/0:0); Linoleoyl-CoA; NAD; NADH; PA(18:1(11Z)/20:2(11Z,14Z)); Phosphate; TG(18:1(11Z)/20:2(11Z,14Z)/18:2(9Z,12Z)); Water; cis-Vaccenoyl-CoA

## References
PMID 18238778, PMID 21873652, PMID 16214399, PMID 8944226, PMID 24549054, PMID 7772607, PMID 14702039, PMID 17974005